RNA degradation - Serratia sp. SCBI
KEGG pathway sers03018
Organism: Serratia sp. SCBI (Prokaryotes > Bacteria > Enterobacteria > Serratia)
Genes are placed on KEGG's reference pathway by orthology. The organism may not use every step.
Only part of this genome's gene assignments is listed here.
Class: Genetic Information Processing > Folding, sorting and degradation

The correct processing, quality control and turnover of cellular RNA molecules are critical to many aspects in the expression of genetic information. In eukaryotes, two major pathways of mRNA decay exist and both pathways are initiated by poly(A) shortening of the mRNA. In the 5' to 3' pathway, this is followed by decapping which then permits the 5' to 3' exonucleolytic degradation of transcripts. In the 3' to 5' pathway, the exosome, a large multisubunit complex, plays a key role. The exosome exists in archaeal cells, too. In bacteria, endoribonuclease E, a key enzyme involved in RNA decay and processing, organizes a protein complex called degradosome. RNase E or R interacts with the phosphate-dependent exoribonuclease polynucleotide phosphorylase, DEAD-box helicases, and additional factors in the RNA-degrading complex.

Genes:
  SERRSCBI_22960: 6-phosphofructokinase [K00850; EC 2.7.1.11]
  SERRSCBI_17745: polyphosphate kinase [K00937; EC 2.7.4.1]
  SERRSCBI_02010: polynucleotide phosphorylase/polyadenylase [K00962; EC 2.7.7.8]
  pcnB (SERRSCBI_19915): poly(A) polymerase I [K00970; EC 2.7.7.19]
  eno (SERRSCBI_03610): enolase [K01689; EC 4.2.1.11]
  rho (SERRSCBI_00700): transcription termination factor Rho [K03628]
  SERRSCBI_00850: ATP-dependent DNA helicase RecQ [K03654; EC 5.6.2.4]
  hfq (SERRSCBI_01695): host factor-I protein [K03666]
  SERRSCBI_00690: ATP-dependent RNA helicase RhlB [K03732; EC 5.6.2.7]
  dnaK (SERRSCBI_03110): molecular chaperone DnaK [K04043]
  SERRSCBI_01580: molecular chaperone GroEL [K04077; EC 5.6.1.7]
  SERRSCBI_02020: ATP-dependent RNA helicase DeaD [K05592; EC 5.6.2.7]
  rne (SERRSCBI_08925): ribonuclease E [K08300; EC 3.1.26.12]
  SERRSCBI_06135: ATP-dependent RNA helicase RhlE [K11927; EC 5.6.2.7]
  SERRSCBI_01730: exoribonuclease R [K12573; EC 3.1.13.1]
